One subsystem of EMBL GEMs Anaerotignum propionicum DSM 1682 X2, a genome-scale metabolic model of Anaerotignum propionicum DSM 1682 X2: 54 reactions and 63 genes.
The model file names no subsystems; reactions are grouped by the subsystem or pathway that their identifiers have in BiGG, VMH, KEGG or MetaCyc, so a group may be only a fragment of its pathway.

1. 2 Phosphoglycolate transport inout via proton symport
   H+ [extracellular space] + 2-Phosphoglycolate [extracellular space] ⇌ 2-Phosphoglycolate [cytosol] + H+ [cytosol]

2. 5 Methylthio D ribose transport inout via proton symport
   5-Methylthio-D-ribose [extracellular space] + H+ [extracellular space] ⇌ 5-Methylthio-D-ribose [cytosol] + H+ [cytosol]

3. Acetoin transport via ABC system
   ATP [cytosol] + H2O [cytosol] + R Acetoin [extracellular space] → ADP [cytosol] + H+ [cytosol] + Phosphate [cytosol] + R Acetoin [cytosol]

4. L-alanine transport via ABC system
   ATP [cytosol] + H2O [cytosol] + L-Alanine [extracellular space] → ADP [cytosol] + L-Alanine [cytosol] + H+ [cytosol] + Phosphate [cytosol]
   Genes: WP_066046810.1 and WP_066046813.1 and WP_066046815.1 and WP_066053571.1 and WP_082754388.1

5. Calcium efflux  via ABC system, EC 3.6.3, 3.6.3.8
   ATP [cytosol] + Calcium [cytosol] + H2O [cytosol] → ADP [cytosol] + H+ [cytosol] + Phosphate [cytosol] + Calcium [extracellular space]
   Genes: WP_066047024.1

6. Cadmium transport out via ABC system, EC 3.6.3.46
   ATP [cytosol] + Cadmium [cytosol] + H2O [cytosol] → ADP [cytosol] + H+ [cytosol] + Phosphate [cytosol] + Cadmium [extracellular space]
   Genes: WP_066052697.1

7. Choline transport via ABC system
   ATP [cytosol] + H2O [cytosol] + Choline [extracellular space] → ADP [cytosol] + Choline [cytosol] + H+ [cytosol] + Phosphate [cytosol]
   Genes: WP_066053391.1 and WP_066053395.1 and WP_066053398.1 and WP_066053402.1

8. Citrate transport in via Zn complex
   Citrate [extracellular space] + H+ [extracellular space] + Zinc [extracellular space] → Citrate [cytosol] + H+ [cytosol] + Zinc [cytosol]

9. Cobalt transport via ABC system
   ATP [cytosol] + H2O [cytosol] + Co2+ [extracellular space] → ADP [cytosol] + Co2+ [cytosol] + H+ [cytosol] + Phosphate [cytosol]
   Genes: WP_066047647.1 and WP_066047650.1 and WP_066047652.1

10. COAt
   Coenzyme A [extracellular space] ⇌ Coenzyme A [cytosol]

11. D-alanine transport via proton symport
   D-Alanine [extracellular space] + H+ [extracellular space] ⇌ D-Alanine [cytosol] + H+ [cytosol]
   Genes: WP_066046551.1 or WP_066047501.1 or WP_066053762.1

12. Dodecanoate transport via proton symport
   Dodecanoate (n-C12:0) [periplasm] + H+ [periplasm] → Dodecanoate (n-C12:0) [cytosol] + H+ [cytosol]

13. Dipeptide transport via ABC system  cgly
   ATP [cytosol] + H2O [cytosol] + Cys-Gly [extracellular space] → ADP [cytosol] + Cys-Gly [cytosol] + H+ [cytosol] + Phosphate [cytosol]

14. D-serine transport via proton symport
   H+ [extracellular space] + D-Serine [extracellular space] ⇌ H+ [cytosol] + D-Serine [cytosol]
   Genes: WP_066047501.1

15. Iron (II) transport via ABC system
   ATP [cytosol] + H2O [cytosol] + Fe2+ [extracellular space] → ADP [cytosol] + Fe2+ [cytosol] + H+ [cytosol] + Phosphate [cytosol]
   Genes: WP_066046983.1 or WP_066047198.1 or WP_066047285.1 or (WP_066047195.1 and WP_066047862.1) or (WP_066047547.1 and WP_066047549.1)

16. Folate transport via proton simport
   H+ [extracellular space] + Folate [extracellular space] ⇌ H+ [cytosol] + Folate [cytosol]

17. Formate transport in via proton symport
   Formate [extracellular space] + H+ [extracellular space] → Formate [cytosol] + H+ [cytosol]
   Genes: WP_066051537.1

18. D-fructose transport via PEP:Pyr PTS
   Phosphoenolpyruvate [cytosol] + D-Fructose [extracellular space] → D-Fructose 1-phosphate [cytosol] + Pyruvate [cytosol]

19. Galactitol transport via PEP:Pyr PTS
   Phosphoenolpyruvate [cytosol] + Galactitol [extracellular space] → Galactitol 1-phosphate [cytosol] + Pyruvate [cytosol]

20. D-glucuronate transport via proton symport, reversible
   D-Glucuronate [extracellular space] + H+ [extracellular space] ⇌ D-Glucuronate [cytosol] + H+ [cytosol]

21. L-glutamine transport via ABC system, EC 3.6.3.21
   ATP [cytosol] + H2O [cytosol] + L-Glutamine [extracellular space] → ADP [cytosol] + L-Glutamine [cytosol] + H+ [cytosol] + Phosphate [cytosol]
   Genes: WP_066048530.1 and WP_066048533.1 and WP_066048536.1 and WP_066053719.1

22. L-glutamate transport via ABC system, EC 3.6.3.21
   ATP [cytosol] + H2O [cytosol] + L-Glutamate [extracellular space] → ADP [cytosol] + L-Glutamate [cytosol] + H+ [cytosol] + Phosphate [cytosol]
   Genes: WP_066052325.1 and WP_066052328.1

23. Glycine betaine transport via proton symport, reversible
   Glycine betaine [extracellular space] + H+ [extracellular space] ⇌ Glycine betaine [cytosol] + H+ [cytosol]

24. Hexadecanoate transport via proton symport
   H+ [periplasm] + Hexadecanoate (n-C16:0) [periplasm] → H+ [cytosol] + Hexadecanoate (n-C16:0) [cytosol]

25. Ydroxyphenylacetate transport in via proton symporter
   H+ [extracellular space] + 4-Hydroxyphenylacetate [extracellular space] ⇌ H+ [cytosol] + 4-Hydroxyphenylacetate [cytosol]

26. Indoleacetaldehyde transport  extracellular
   Indole 3 acetaldehyde [cytosol] ⇌ Indole 3 acetaldehyde [extracellular space]

27. L-isoleucine transport via ABC system
   ATP [cytosol] + H2O [cytosol] + L-Isoleucine [extracellular space] → ADP [cytosol] + H+ [cytosol] + L-Isoleucine [cytosol] + Phosphate [cytosol]
   Genes: WP_066046810.1 and WP_066046813.1 and WP_066046815.1 and WP_066053571.1 and WP_082754388.1

28. L isoleucine reversible transport via proton symport
   H+ [extracellular space] + L-Isoleucine [extracellular space] ⇌ H+ [cytosol] + L-Isoleucine [cytosol]
   Genes: WP_066046681.1 or WP_066049940.1

29. Potassium transport via uniport (facilitated diffusion)
   Potassium [extracellular space] → Potassium [cytosol]
   Genes: WP_082754200.1 or (WP_066050093.1 and WP_066050096.1)

30. L-leucine transport via ABC system
   ATP [cytosol] + H2O [cytosol] + L-Leucine [extracellular space] → ADP [cytosol] + H+ [cytosol] + L-Leucine [cytosol] + Phosphate [cytosol]
   Genes: WP_066046810.1 and WP_066046813.1 and WP_066046815.1 and WP_066053571.1 and WP_082754388.1

31. L leucine reversible transport via proton symport
   H+ [extracellular space] + L-Leucine [extracellular space] ⇌ H+ [cytosol] + L-Leucine [cytosol]
   Genes: WP_066046681.1 or WP_066049940.1

32. L-leucine transport in via sodium symport
   L-Leucine [periplasm] + Sodium [periplasm] ⇌ L-Leucine [cytosol] + Sodium [cytosol]
   Genes: WP_066049940.1

33. Malate HNa lactate antiporter
   L-Lactate [cytosol] + Sodium [cytosol] + 2 H+ [extracellular space] + L-Malate [extracellular space] → 2 H+ [cytosol] + L-Malate [cytosol] + L-Lactate [extracellular space] + Sodium [extracellular space]
   Genes: WP_082754171.1

34. MALTHPabc
   ATP [cytosol] + H2O [cytosol] + Maltoheptaose [extracellular space] → ADP [cytosol] + H+ [cytosol] + Maltoheptaose [cytosol] + Phosphate [cytosol]

35. L-methionine transport via ABC system
   ATP [cytosol] + H2O [cytosol] + L-Methionine [extracellular space] → ADP [cytosol] + H+ [cytosol] + L-Methionine [cytosol] + Phosphate [cytosol]
   Genes: (WP_066047693.1 and WP_066047697.1 and WP_066053290.1) or (WP_066048560.1 and WP_066053287.1 and WP_066053290.1)

36. L methionine R oxide transport via ABC system
   ATP [cytosol] + H2O [cytosol] + L methionine R oxide [extracellular space] → ADP [cytosol] + H+ [cytosol] + Phosphate [cytosol] + L methionine R oxide [cytosol]
   Genes: WP_066048560.1 and WP_066053287.1 and WP_066053290.1

37. Magnesium transport in/out via permease (no H+)
   Magnesium [extracellular space] → Magnesium [cytosol]
   Genes: WP_066049719.1 or WP_066054062.1

38. Methanesulfonate transport via ABC system
   ATP [cytosol] + H2O [cytosol] + Methanesulfonate [extracellular space] → ADP [cytosol] + H+ [cytosol] + Methanesulfonate [cytosol] + Phosphate [cytosol]
   Genes: WP_066046624.1 and WP_066050491.1 and WP_066053551.1

39. Ammonia ireversible transport (periplasm)
   H+ [periplasm] + Ammonium [periplasm] → H+ [cytosol] + Ammonium [cytosol]
   Genes: WP_066051085.1

40. Nickel transport via ABC system, EC 3.6.3.24
   ATP [cytosol] + H2O [cytosol] + Nickel [extracellular space] → ADP [cytosol] + H+ [cytosol] + Nickel [cytosol] + Phosphate [cytosol]

41. Octadecanoate transport via proton symport
   H+ [periplasm] + Octadecanoate (n-C18:0) [periplasm] → H+ [cytosol] + Octadecanoate (n-C18:0) [cytosol]

42. Octadecenoate transport via proton symport
   H+ [periplasm] + Octadecenoate (n-C18:1) [periplasm] → H+ [cytosol] + Octadecenoate (n-C18:1) [cytosol]

43. PACt2r
   H+ [extracellular space] + Phenylacetic acid [extracellular space] ⇌ H+ [cytosol] + Phenylacetic acid [cytosol]

44. Phosphate transport via ABC system, EC 3.6.3.27
   ATP [cytosol] + H2O [cytosol] + Phosphate [extracellular space] → ADP [cytosol] + H+ [cytosol] + 2 Phosphate [cytosol]
   Genes: WP_066048077.1 or (WP_066048073.1 and WP_066048075.1 and WP_066048076.1 and WP_066048077.1)

45. Phosphate transport in/out via three Na+ symporter
   3 Sodium [extracellular space] + Phosphate [extracellular space] → 3 Sodium [cytosol] + Phosphate [cytosol]
   Genes: WP_066051104.1

46. Riboflavin transport in via proton symport
   H+ [extracellular space] + Riboflavin [extracellular space] → H+ [cytosol] + Riboflavin [cytosol]
   Genes: WP_066053545.1

47. Ferredoxin:NAD oxidoreductase ( 2 protons traslocation)
   3 H+ [cytosol] + Nicotinamide adenine dinucleotide [cytosol] + Ferredoxin (reduced form 4:2) [cytosol] → Nicotinamide adenine dinucleotide - reduced [cytosol] + 2 H+ [extracellular space] + Ferredoxin (oxidized form 4:2) [cytosol]
   Genes: WP_066046663.1 and WP_066046665.1 and WP_066046666.1 and WP_066046668.1 and WP_066046670.1 and WP_066046671.1

48. Sulfate transport in via proton symport
   H+ [extracellular space] + Sulfate [extracellular space] → H+ [cytosol] + Sulfate [cytosol]
   Genes: WP_066046930.1 or WP_066050395.1

49. Sulfur diffusion
   Sulfur [extracellular space] ⇌ Sulfur [cytosol]
   Genes: none (spontaneous)

50. Tetradecanoate transport via proton symport
   H+ [periplasm] + Tetradecanoate (n-C14:0) [periplasm] → H+ [cytosol] + Tetradecanoate (n-C14:0) [cytosol]

51. Uracil transport in via proton symport
   H+ [extracellular space] + Uracil [extracellular space] → H+ [cytosol] + Uracil [cytosol]
   Genes: WP_066052878.1

52. Urate permease
   H+ [extracellular space] + Urate [extracellular space] ⇌ H+ [cytosol] + Urate [cytosol]

53. L-valine transport via ABC system
   ATP [cytosol] + H2O [cytosol] + L-Valine [extracellular space] → ADP [cytosol] + H+ [cytosol] + Phosphate [cytosol] + L-Valine [cytosol]
   Genes: WP_066046810.1 and WP_066046813.1 and WP_066046815.1 and WP_066053571.1 and WP_082754388.1

54. L valine reversible transport via proton symport
   H+ [extracellular space] + L-Valine [extracellular space] ⇌ H+ [cytosol] + L-Valine [cytosol]
   Genes: WP_066046681.1 or WP_066049940.1

Genes: WP_066046810.1, WP_066046813.1, WP_066046815.1, WP_066053571.1, WP_082754388.1, WP_066047024.1, WP_066052697.1, WP_066053391.1, WP_066053395.1, WP_066053398.1, WP_066053402.1, WP_066047647.1, WP_066047650.1, WP_066047652.1, WP_066046551.1, WP_066047501.1, WP_066053762.1, WP_066046983.1, WP_066047198.1, WP_066047285.1, WP_066047195.1, WP_066047862.1, WP_066047547.1, WP_066047549.1, WP_066051537.1, WP_066048530.1, WP_066048533.1, WP_066048536.1, WP_066053719.1, WP_066052325.1, WP_066052328.1, WP_066046681.1, WP_066049940.1, WP_082754200.1, WP_066050093.1, WP_066050096.1, WP_082754171.1, WP_066047693.1, WP_066047697.1, WP_066053290.1, WP_066048560.1, WP_066053287.1, WP_066049719.1, WP_066054062.1, WP_066046624.1, WP_066050491.1, WP_066053551.1, WP_066051085.1, WP_066048077.1, WP_066048073.1, WP_066048075.1, WP_066048076.1, WP_066051104.1, WP_066053545.1, WP_066046663.1, WP_066046665.1, WP_066046666.1, WP_066046668.1, WP_066046670.1, WP_066046671.1, WP_066046930.1, WP_066050395.1, WP_066052878.1

Subsystem: Transport